One subsystem of ecModel_batch (SysBioChalmers/EnzymeConstrained_humanModels), a genome-scale metabolic model of Homo sapiens: 174 reactions and 58 genes.

- ATP + homoserine → ADP + H+ + O-phospho-L-homoserine in the cytosol. HMR_9718 (EC 2.7.1.39), no gene assigned.
- H2O + O-phospho-L-homoserine → Pi + threonine in the cytosol. HMR_9486 (EC 4.2.3.1), encoded by THNSL1.
- threonine → acetaldehyde + glycine in the cytosol. HMR_4284, no gene assigned.
- glycine [cytosol] + SAM [cytosol] + 5.3522e-06 prot_Q14749 [extracellular] → H+ [cytosol] + SAH [cytosol] + sarcosine [cytosol]. (No1), encoded by GNMT.
- formaldehyde + H+ + NADPH + sarcosine → pmet_HMR_4700 in the cytosol. (arm), encoded by PDPR or DMGDH.
- pmet_HMR_4700 [cytosol] + 0.00092593 prot_Q8NCN5 [extracellular] → dimethylglycine [cytosol] + H2O [cytosol] + NADP+ [cytosol]. (No1), encoded by PDPR.
- dimethylglycine + H2O + NADP+ → pmet_HMR_4700_REV in the cytosol. (reversible) (arm), encoded by PDPR or DMGDH.
- 0.00092593 prot_Q8NCN5 [extracellular] + pmet_HMR_4700_REV [cytosol] → formaldehyde [cytosol] + H+ [cytosol] + NADPH [cytosol] + sarcosine [cytosol]. (reversible) (No1), encoded by PDPR.
- 0.00092593 prot_Q9UI17 [extracellular] + pmet_HMR_4700_REV [cytosol] → formaldehyde [cytosol] + H+ [cytosol] + NADPH [cytosol] + sarcosine [cytosol]. (reversible) (No2), encoded by DMGDH.
- pmet_HMR_4700 [cytosol] + 0.00092593 prot_Q9UI17 [extracellular] → dimethylglycine [cytosol] + H2O [cytosol] + NADP+ [cytosol]. (No2), encoded by DMGDH.
- arginine [cytosol] + glycine [cytosol] + 7.782e-06 prot_P50440 [extracellular] → guanidinoacetate [cytosol] + ornithine [cytosol]. (No1), encoded by GATM.
- guanidinoacetate [cytosol] + ornithine [cytosol] + 7.782e-06 prot_P50440 [extracellular] → arginine [cytosol] + glycine [cytosol]. (reversible) (No1), encoded by GATM.
- glycine [cytosol] + hexanoyl-CoA [cytosol] + 6.0386e-05 prot_Q6IB77 [extracellular] → CoA [cytosol] + H+ [cytosol] + Hexanoyl-Glycine [cytosol]. Formation of Hexanoyl-Glycine (No1), encoded by GLYAT.
- glycine [cytosol] + Suberyl Coenzyme A [cytosol] + 8.6806e-05 prot_Q6IB77 [extracellular] → CoA [cytosol] + H+ [cytosol] + Suberyl-Glycine [cytosol]. Formation of Suberyl-Glycine (No1), encoded by GLYAT.
- 5,10-methylene-THF [cytosol] + glycine [cytosol] + H2O [cytosol] + 5.5556e-05 prot_P34896 [extracellular] → serine [cytosol] + THF [cytosol]. (reversible) (No1), encoded by SHMT1.
- serine [cytosol] + THF [cytosol] + 3.1037e-05 prot_P34896 [extracellular] → 5,10-methylene-THF [cytosol] + glycine [cytosol] + H2O [cytosol]. (No1), encoded by SHMT1.
- serine → pmet_HMR_3883 in the cytosol. (arm), encoded by SDS or SDSL or SRR.
- pmet_HMR_3883 [cytosol] + 2.0276e-06 prot_P20132 [extracellular] → H+ [cytosol] + NH3 [cytosol] + pyruvate [cytosol]. (No1), encoded by SDS.
- pyruvate [cytosol] + serine [cytosol] + 0.0007716 prot_P21549 [extracellular] → alanine [cytosol] + hydroxypyruvate [cytosol]. (No1), encoded by AGXT.
- alanine + GSH → pmet_HMR_4937 in the cytosol. (arm), encoded by GGT5 or GGT1 or GGTLC2 or GGT7 or ENSG00000133475 or GGT6 or GGTLC3.
- pmet_HMR_4937 [cytosol] + 2.4155e-07 prot_P36269 [extracellular] → cys-gly [cytosol] + gamma-L-glutamyl-L-alanine [cytosol]. (No1), encoded by GGT5.
- cys-gly + gamma-L-glutamyl-L-alanine → pmet_HMR_4937_REV in the cytosol. (reversible) (arm), encoded by GGT5 or GGT1 or GGTLC2 or GGT7 or ENSG00000133475 or GGT6 or GGTLC3.
- 2.4155e-07 prot_P36269 [extracellular] + pmet_HMR_4937_REV [cytosol] → alanine [cytosol] + GSH [cytosol]. (reversible) (No1), encoded by GGT5.
- acetate [cytosol] + alanine [cytosol] + 1.5694e-06 prot_Q03154 [extracellular] → H2O [cytosol] + N-acetyl-L-alanine [cytosol]. (reversible) (No1), encoded by ACY1.
- H2O [cytosol] + N-acetyl-L-alanine [cytosol] + 1.5694e-06 prot_Q03154 [extracellular] → acetate [cytosol] + alanine [cytosol]. (No1), encoded by ACY1.
- 2.4155e-07 prot_P19440 [extracellular] + pmet_HMR_4937_REV [cytosol] → alanine [cytosol] + GSH [cytosol]. (reversible) (No2), encoded by GGT1.
- 2.4155e-07 prot_Q14390 [extracellular] + pmet_HMR_4937_REV [cytosol] → alanine [cytosol] + GSH [cytosol]. (reversible) (No3), encoded by GGTLC2.
- 2.4155e-07 prot_Q9UJ14 [extracellular] + pmet_HMR_4937_REV [cytosol] → alanine [cytosol] + GSH [cytosol]. (reversible) (No4), encoded by GGT7.
- 2.4155e-07 prot_P36268 [extracellular] + pmet_HMR_4937_REV [cytosol] → alanine [cytosol] + GSH [cytosol]. (reversible) (No5), encoded by ENSG00000133475.
- 2.4155e-07 prot_Q6P531 [extracellular] + pmet_HMR_4937_REV [cytosol] → alanine [cytosol] + GSH [cytosol]. (reversible) (No6), encoded by GGT6.
- 2.4155e-07 prot_B5MD39 [extracellular] + pmet_HMR_4937_REV [cytosol] → alanine [cytosol] + GSH [cytosol]. (reversible) (No7), encoded by GGTLC3.
- pmet_HMR_4937 [cytosol] + 2.4155e-07 prot_P19440 [extracellular] → cys-gly [cytosol] + gamma-L-glutamyl-L-alanine [cytosol]. (No2), encoded by GGT1.
- pmet_HMR_4937 [cytosol] + 2.4155e-07 prot_Q14390 [extracellular] → cys-gly [cytosol] + gamma-L-glutamyl-L-alanine [cytosol]. (No3), encoded by GGTLC2.
- pmet_HMR_4937 [cytosol] + 2.4155e-07 prot_Q9UJ14 [extracellular] → cys-gly [cytosol] + gamma-L-glutamyl-L-alanine [cytosol]. (No4), encoded by GGT7.
- pmet_HMR_4937 [cytosol] + 2.4155e-07 prot_P36268 [extracellular] → cys-gly [cytosol] + gamma-L-glutamyl-L-alanine [cytosol]. (No5), encoded by ENSG00000133475.
- pmet_HMR_4937 [cytosol] + 2.4155e-07 prot_Q6P531 [extracellular] → cys-gly [cytosol] + gamma-L-glutamyl-L-alanine [cytosol]. (No6), encoded by GGT6.
- pmet_HMR_4937 [cytosol] + 2.4155e-07 prot_B5MD39 [extracellular] → cys-gly [cytosol] + gamma-L-glutamyl-L-alanine [cytosol]. (No7), encoded by GGTLC3.
- hydroxypyruvate [cytosol] + 2.0126e-08 prot_Q5T013 [extracellular] → 2-hydroxy-3-oxopropanoate [cytosol]. (No1), encoded by HYI.
- pmet_HMR_3883 [cytosol] + 2.0276e-06 prot_Q96GA7 [extracellular] → H+ [cytosol] + NH3 [cytosol] + pyruvate [cytosol]. (No2), encoded by SDSL.
- pmet_HMR_3883 [cytosol] + 0.00019701 prot_Q9GZT4 [extracellular] → H+ [cytosol] + NH3 [cytosol] + pyruvate [cytosol]. (No3), encoded by SRR.
- serine → pmet_HMR_4200 in the cytosol. (arm), encoded by SDS or SDSL or SRR.
- 2.0276e-06 prot_P20132 [extracellular] + pmet_HMR_4200 [cytosol] → dehydroalanine [cytosol] + H2O [cytosol]. (No1), encoded by SDS.
- dehydroalanine + H2O → pmet_HMR_3974 in the cytosol. (arm), encoded by SDS or SDSL or SRR.
- 2.0276e-06 prot_P20132 [extracellular] + pmet_HMR_3974 [cytosol] → H+ [cytosol] + NH3 [cytosol] + pyruvate [cytosol]. (No1), encoded by SDS.
- 2.0276e-06 prot_Q96GA7 [extracellular] + pmet_HMR_3974 [cytosol] → H+ [cytosol] + NH3 [cytosol] + pyruvate [cytosol]. (No2), encoded by SDSL.
- 0.00019701 prot_Q9GZT4 [extracellular] + pmet_HMR_3974 [cytosol] → H+ [cytosol] + NH3 [cytosol] + pyruvate [cytosol]. (No3), encoded by SRR.
- 2.0276e-06 prot_Q96GA7 [extracellular] + pmet_HMR_4200 [cytosol] → dehydroalanine [cytosol] + H2O [cytosol]. (No2), encoded by SDSL.
- 0.00019701 prot_Q9GZT4 [extracellular] + pmet_HMR_4200 [cytosol] → dehydroalanine [cytosol] + H2O [cytosol]. (No3), encoded by SRR.
- 6 ATP [cytosol] + 6 glutamate [cytosol] + THF [cytosol] + 0.00023742 prot_Q05932 [extracellular] → 6 ADP [cytosol] + 6 H+ [cytosol] + 6 Pi [cytosol] + THF-hexaglutamate [cytosol]. (No1), encoded by FPGS.
- 6 H2O [cytosol] + THF-hexaglutamate [cytosol] + 5.763e-06 prot_Q92820 [extracellular] → 6 glutamate [cytosol] + THF [cytosol]. (No1), encoded by GGH.
- 3-phosphonooxypyruvate [cytosol] + glutamate [cytosol] + 0.00015873 prot_Q9Y617 [extracellular] → 3-phosphoserine [cytosol] + AKG [cytosol]. (No1), encoded by PSAT1.
- 3-phosphoserine + H2O → pmet_HMR_3843 in the cytosol. (arm), encoded by VPS29 or PSPH.
- pmet_HMR_3843 [cytosol] + 3.4549e-07 prot_Q9UBQ0 [extracellular] → Pi [cytosol] + serine [cytosol]. (No1), encoded by VPS29.
- pmet_HMR_3843 [cytosol] + 3.4549e-07 prot_P78330 [extracellular] → Pi [cytosol] + serine [cytosol]. (No2), encoded by PSPH.
- 3-phosphoserine [cytosol] + AKG [cytosol] + 3.4722e-05 prot_Q9Y617 [extracellular] → 3-phosphonooxypyruvate [cytosol] + glutamate [cytosol]. (reversible) (No1), encoded by PSAT1.
- 3-phosphonooxypyruvate + H+ + NADH → pmet_HMR_3839_REV in the cytosol. (reversible) (arm), encoded by PHGDH or UBAC2.
- 3.5251e-08 prot_O43175 [extracellular] + pmet_HMR_3839_REV [cytosol] → 3-phospho-D-glycerate [cytosol] + NAD+ [cytosol]. (reversible) (No1), encoded by PHGDH.
- 3-phospho-D-glycerate + NAD+ → pmet_HMR_3839 in the cytosol. (arm), encoded by PHGDH or UBAC2.
- 8.9318e-07 prot_O43175 [extracellular] + pmet_HMR_3839 [cytosol] → 3-phosphonooxypyruvate [cytosol] + H+ [cytosol] + NADH [cytosol]. (No1), encoded by PHGDH.
- pmet_HMR_3839 [cytosol] + 8.9318e-07 prot_Q8NBM4 [extracellular] → 3-phosphonooxypyruvate [cytosol] + H+ [cytosol] + NADH [cytosol]. (No2), encoded by UBAC2.
- 3.5251e-08 prot_Q8NBM4 [extracellular] + pmet_HMR_3839_REV [cytosol] → 3-phospho-D-glycerate [cytosol] + NAD+ [cytosol]. (reversible) (No2), encoded by UBAC2.
- threonine → pmet_HMR_4348 in the cytosol. (arm), encoded by SDS or SDSL.
- 2.0276e-06 prot_P20132 [extracellular] + pmet_HMR_4348 [cytosol] → 2-oxobutyrate [cytosol] + H+ [cytosol] + NH3 [cytosol]. (No1), encoded by SDS.
- 2-oxobutyrate + CoA + NAD+ → CO2 + NADH + propanoyl-CoA in the cytosol. HMR_8442 (EC 1.2.7.2), no gene assigned.
- 2.0276e-06 prot_Q96GA7 [extracellular] + pmet_HMR_4348 [cytosol] → 2-oxobutyrate [cytosol] + H+ [cytosol] + NH3 [cytosol]. (No2), encoded by SDSL.
- ATP [cytosol] + glycerate [cytosol] + 1.3889e-06 prot_Q8IVS8 [extracellular] → 3-phospho-D-glycerate [cytosol] + ADP [cytosol] + H+ [cytosol]. (No1), encoded by GLYCTK.
- ATP [mitochondria] + glycerate [mitochondria] + 1.3889e-06 prot_Q8IVS8 [extracellular] → 3-phospho-D-glycerate [mitochondria] + ADP [mitochondria] + H+ [mitochondria]. (No1), encoded by GLYCTK.
- H2O + O2 + sarcosine → pmet_HMR_3849 in the peroxisome. (arm), encoded by SARDH or PIPOX.
- 0.0042735 prot_Q9UL12 [extracellular] + pmet_HMR_3849 [peroxisome] → formaldehyde [peroxisome] + glycine [peroxisome] + H2O2 [peroxisome]. (No1), encoded by SARDH.
- glycine [peroxisome] + H2O [peroxisome] + O2 [peroxisome] + 0.00030864 prot_P14920 [extracellular] → glyoxalate [peroxisome] + H+ [peroxisome] + H2O2 [peroxisome] + NH3 [peroxisome]. (No1), encoded by DAO.
- alanine [peroxisome] + glyoxalate [peroxisome] + 2.1204e-06 prot_P21549 [extracellular] → glycine [peroxisome] + pyruvate [peroxisome]. (No1), encoded by AGXT.
- pyruvate [peroxisome] + serine [peroxisome] + 0.0007716 prot_P21549 [extracellular] → alanine [peroxisome] + hydroxypyruvate [peroxisome]. (No1), encoded by AGXT.
- pmet_HMR_3849 [peroxisome] + 2.7503e-06 prot_Q9P0Z9 [extracellular] → formaldehyde [peroxisome] + glycine [peroxisome] + H2O2 [peroxisome]. (No2), encoded by PIPOX.
- aminoacetone [cytosol] + H2O [cytosol] + O2 [cytosol] + 0.00019026 prot_Q16853 [extracellular] → H+ [cytosol] + H2O2 [cytosol] + methylglyoxal [cytosol] + NH3 [cytosol]. (No1), encoded by AOC3.
- H+ [cytosol] + methylglyoxal [cytosol] + NADH [cytosol] + 1.2626e-09 prot_Q9UBQ7 [extracellular] → D-lactaldehyde [cytosol] + NAD+ [cytosol]. (No1), encoded by GRHPR.
- choline [cytosol] + NAD+ [cytosol] + 1.7156e-06 prot_Q8NE62 [extracellular] → betaine_aldehyde [cytosol] + H+ [cytosol] + NADH [cytosol]. (No1), encoded by CHDH.
- betaine_aldehyde [cytosol] + H2O [cytosol] + NAD+ [cytosol] + 7.9365e-05 prot_P49419 [extracellular] → betaine [cytosol] + 2 H+ [cytosol] + NADH [cytosol]. (No1), encoded by ALDH7A1.
- betaine + homocysteine → pmet_HMR_4699 in the cytosol. (arm), encoded by BHMT2 or BHMT.
- pmet_HMR_4699 [cytosol] + 0.0074074 prot_Q9H2M3 [extracellular] → dimethylglycine [cytosol] + methionine [cytosol]. (No1), encoded by BHMT2.
- pmet_HMR_4699 [cytosol] + 3.1566e-06 prot_Q93088 [extracellular] → dimethylglycine [cytosol] + methionine [cytosol]. (No2), encoded by BHMT.
- betaine_aldehyde [cytosol] + H2O [cytosol] + NADP+ [cytosol] + 1.0064e-06 prot_P49419 [extracellular] → betaine [cytosol] + 2 H+ [cytosol] + NADPH [cytosol]. (No1), encoded by ALDH7A1.
- dimethylglycine [mitochondria] + FAD [mitochondria] + H2O [mitochondria] + 0.00092593 prot_Q9UI17 [extracellular] → FADH2 [mitochondria] + formaldehyde [mitochondria] + sarcosine [mitochondria]. (No1), encoded by DMGDH.
- choline [mitochondria] + FAD [mitochondria] + 1.7156e-06 prot_Q8NE62 [extracellular] → betaine_aldehyde [mitochondria] + FADH2 [mitochondria]. (No1), encoded by CHDH.
- betaine_aldehyde [mitochondria] + H2O [mitochondria] + NAD+ [mitochondria] + 7.9365e-05 prot_P49419 [extracellular] → betaine [mitochondria] + 2 H+ [mitochondria] + NADH [mitochondria]. (No1), encoded by ALDH7A1.
- H+ + L-2-amino-3-oxobutanoic acid → aminoacetone + CO2 in the mitochondria. HMR_3860, no gene assigned.
- acetyl-CoA + glycine → CoA + H+ + Acetyl-Glycine in the mitochondria. Acetylation of Glycine, no gene assigned.
- acetyl-CoA + threonine → CoA + H+ + Acetyl-Threonine in the mitochondria. Acetylation of Threonine, no gene assigned.
- acetyl-CoA + homoserine → CoA + H+ + Acetylhomoserine in the mitochondria. Acetylation of Homoserine, no gene assigned.
- CoA + H+ + isobutyrylglycine → pmet_HMR_3750 in the mitochondria. (arm), encoded by GLYAT or GLYATL2 or GLYATL1.
- pmet_HMR_3750 [mitochondria] + 2.1411e-05 prot_Q6IB77 [extracellular] → glycine [mitochondria] + isobutyryl-CoA [mitochondria]. (No1), encoded by GLYAT.
- 2-methylbutyryl-CoA + glycine → pmet_HMR_3782 in the mitochondria. (arm), encoded by GLYAT or GLYATL2 or GLYATL1.
- 8.6806e-05 prot_Q6IB77 [extracellular] + pmet_HMR_3782 [mitochondria] → 2-methylbutyrylglycine [mitochondria] + CoA [mitochondria] + H+ [mitochondria]. (No1), encoded by GLYAT.
- 2-methylbutyrylglycine + CoA + H+ → pmet_HMR_3782_REV in the mitochondria. (reversible) (arm), encoded by GLYAT or GLYATL2 or GLYATL1.
- 2.1411e-05 prot_Q6IB77 [extracellular] + pmet_HMR_3782_REV [mitochondria] → 2-methylbutyryl-CoA [mitochondria] + glycine [mitochondria]. (reversible) (No1), encoded by GLYAT.
- 2-methylbutyryl-CoA [mitochondria] + FAD [mitochondria] + 6.825e-06 prot_P45954 [extracellular] → FADH2 [mitochondria] + tiglyl-CoA [mitochondria]. (No1), encoded by ACADSB.
- glycine [mitochondria] + tiglyl-CoA [mitochondria] + 8.6806e-05 prot_Q6IB77 [extracellular] → CoA [mitochondria] + H+ [mitochondria] + Tiglyl Glycine [mitochondria]. Formation of Tiglylglycine (No1), encoded by GLYAT.
- CoA [mitochondria] + H+ [mitochondria] + Tiglyl Glycine [mitochondria] + 2.1411e-05 prot_Q6IB77 [extracellular] → glycine [mitochondria] + tiglyl-CoA [mitochondria]. Formation of Tiglylglycine (reversible) (No1), encoded by GLYAT.
- glycine + H+ + succinyl-CoA → pmet_HMR_4742 in the mitochondria. (arm), encoded by ALAS1 or ALAS2 or CPNE7.
- 0.00030193 prot_P13196 [extracellular] + pmet_HMR_4742 [mitochondria] → 5-aminolevulinate [mitochondria] + CO2 [mitochondria] + CoA [mitochondria]. (No1), encoded by ALAS1.
- 0.00030193 prot_P22557 [extracellular] + pmet_HMR_4742 [mitochondria] → 5-aminolevulinate [mitochondria] + CO2 [mitochondria] + CoA [mitochondria]. (No2), encoded by ALAS2.
- 0.00030193 prot_Q9UBL6 [extracellular] + pmet_HMR_4742 [mitochondria] → 5-aminolevulinate [mitochondria] + CO2 [mitochondria] + CoA [mitochondria]. (No3), encoded by CPNE7.
- 5,10-methylene-THF [mitochondria] + glycine [mitochondria] + H2O [mitochondria] + 5.5556e-05 prot_P34897 [extracellular] → serine [mitochondria] + THF [mitochondria]. (No1), encoded by SHMT2.
- serine [mitochondria] + THF [mitochondria] + 3.1037e-05 prot_P34897 [extracellular] → 5,10-methylene-THF [mitochondria] + glycine [mitochondria] + H2O [mitochondria]. (reversible) (No1), encoded by SHMT2.
- glycine [mitochondria] + H+ [mitochondria] + lipoamide [mitochondria] + 4.2801e-07 prot_P09622 [extracellular] + 4.2801e-07 prot_P23378 [extracellular] + 4.2801e-07 prot_P23434 [extracellular] + 4.2801e-07 prot_P48728 [extracellular] → CO2 [mitochondria] + S-aminomethyldihydrolipoamide [mitochondria]. (No1), encoded by DLD and GCSH and AMT and GLDC.
- S-aminomethyldihydrolipoamide [mitochondria] + THF [mitochondria] + 3.0899e-07 prot_P09622 [extracellular] + 3.0899e-07 prot_P23378 [extracellular] + 3.0899e-07 prot_P23434 [extracellular] + 3.0899e-07 prot_P48728 [extracellular] → 5,10-methylene-THF [mitochondria] + dihydrolipoamide [mitochondria] + H+ [mitochondria] + NH3 [mitochondria]. (No1), encoded by DLD and GCSH and AMT and GLDC.
- dihydrolipoamide [mitochondria] + NAD+ [mitochondria] + 3.0899e-07 prot_P09622 [extracellular] + 3.0899e-07 prot_P23378 [extracellular] + 3.0899e-07 prot_P23434 [extracellular] + 3.0899e-07 prot_P48728 [extracellular] → H+ [mitochondria] + lipoamide [mitochondria] + NADH [mitochondria]. (reversible) (No1), encoded by DLD and GCSH and AMT and GLDC.
- H+ [mitochondria] + lipoamide [mitochondria] + NADH [mitochondria] + 4.2801e-07 prot_P09622 [extracellular] + 4.2801e-07 prot_P23378 [extracellular] + 4.2801e-07 prot_P23434 [extracellular] + 4.2801e-07 prot_P48728 [extracellular] → dihydrolipoamide [mitochondria] + NAD+ [mitochondria]. (No1), encoded by DLD and GCSH and AMT and GLDC.
- glycine [mitochondria] + H+ [mitochondria] + lipoylprotein [mitochondria] + 3.0899e-07 prot_P09622 [extracellular] + 3.0899e-07 prot_P23378 [extracellular] + 3.0899e-07 prot_P23434 [extracellular] + 3.0899e-07 prot_P48728 [extracellular] → CO2 [mitochondria] + S-aminomethyldihydrolipoylprotein [mitochondria]. (No1), encoded by DLD and GCSH and AMT and GLDC.
- S-aminomethyldihydrolipoylprotein [mitochondria] + THF [mitochondria] + 3.0899e-07 prot_P09622 [extracellular] + 3.0899e-07 prot_P23378 [extracellular] + 3.0899e-07 prot_P23434 [extracellular] + 3.0899e-07 prot_P48728 [extracellular] → 5,10-methylene-THF [mitochondria] + dihydrolipoylprotein [mitochondria] + H+ [mitochondria] + NH3 [mitochondria]. (No1), encoded by DLD and GCSH and AMT and GLDC.
- dihydrolipoylprotein [mitochondria] + NAD+ [mitochondria] + 4.8393e-07 prot_P09622 [extracellular] + 4.8393e-07 prot_P23378 [extracellular] + 4.8393e-07 prot_P23434 [extracellular] + 4.8393e-07 prot_P48728 [extracellular] → H+ [mitochondria] + lipoylprotein [mitochondria] + NADH [mitochondria]. (reversible) (No1), encoded by DLD and GCSH and AMT and GLDC.
- H+ [mitochondria] + lipoylprotein [mitochondria] + NADH [mitochondria] + 8.1699e-07 prot_P09622 [extracellular] + 8.1699e-07 prot_P23378 [extracellular] + 8.1699e-07 prot_P23434 [extracellular] + 8.1699e-07 prot_P48728 [extracellular] → dihydrolipoylprotein [mitochondria] + NAD+ [mitochondria]. (No1), encoded by DLD and GCSH and AMT and GLDC.
- glycine [mitochondria] + propanoyl-CoA [mitochondria] + 8.6806e-05 prot_Q6IB77 [extracellular] → CoA [mitochondria] + H+ [mitochondria] + Propionyl-Glycine [mitochondria]. Formation of Propionyl-Glycine (No1), encoded by GLYAT.
- CoA [mitochondria] + H+ [mitochondria] + Propionyl-Glycine [mitochondria] + 2.1411e-05 prot_Q6IB77 [extracellular] → glycine [mitochondria] + propanoyl-CoA [mitochondria]. Formation of Propionyl-Glycine (reversible) (No1), encoded by GLYAT.
- glycine + isobutyryl-CoA → pmet_HMR_3750_REV in the mitochondria. (reversible) (arm), encoded by GLYAT or GLYATL2 or GLYATL1.
- 8.6806e-05 prot_Q6IB77 [extracellular] + pmet_HMR_3750_REV [mitochondria] → CoA [mitochondria] + H+ [mitochondria] + isobutyrylglycine [mitochondria]. (reversible) (No1), encoded by GLYAT.
- 8.6806e-05 prot_Q8WU03 [extracellular] + pmet_HMR_3750_REV [mitochondria] → CoA [mitochondria] + H+ [mitochondria] + isobutyrylglycine [mitochondria]. (reversible) (No2), encoded by GLYATL2.
- 8.6806e-05 prot_Q969I3 [extracellular] + pmet_HMR_3750_REV [mitochondria] → CoA [mitochondria] + H+ [mitochondria] + isobutyrylglycine [mitochondria]. (reversible) (No3), encoded by GLYATL1.
- glycine + isovaleryl-CoA → pmet_HMR_3771_REV in the mitochondria. (reversible) (arm), encoded by GLYAT or GLYATL2 or GLYATL1.
- 8.6806e-05 prot_Q6IB77 [extracellular] + pmet_HMR_3771_REV [mitochondria] → CoA [mitochondria] + H+ [mitochondria] + isovalerylglycine [mitochondria]. (reversible) (No1), encoded by GLYAT.
- CoA + H+ + isovalerylglycine → pmet_HMR_3771 in the mitochondria. (arm), encoded by GLYAT or GLYATL2 or GLYATL1.
- 2.1411e-05 prot_Q6IB77 [extracellular] + pmet_HMR_3771 [mitochondria] → glycine [mitochondria] + isovaleryl-CoA [mitochondria]. (No1), encoded by GLYAT.
- 3-methylcrotonyl-CoA + glycine → pmet_HMR_3772_REV in the mitochondria. (reversible) (arm), encoded by GLYAT or GLYATL2 or GLYATL1.
- 8.6806e-05 prot_Q6IB77 [extracellular] + pmet_HMR_3772_REV [mitochondria] → 3-methylcrotonoylglycine [mitochondria] + CoA [mitochondria] + H+ [mitochondria]. (reversible) (No1), encoded by GLYAT.
- 3-methylcrotonoylglycine + CoA + H+ → pmet_HMR_3772 in the mitochondria. (arm), encoded by GLYAT or GLYATL2 or GLYATL1.
- 2.1411e-05 prot_Q6IB77 [extracellular] + pmet_HMR_3772 [mitochondria] → 3-methylcrotonyl-CoA [mitochondria] + glycine [mitochondria]. (No1), encoded by GLYAT.
- 3-methylcrotonyl-CoA [mitochondria] + FADH2 [mitochondria] + 6.825e-06 prot_P45954 [extracellular] → FAD [mitochondria] + isovaleryl-CoA [mitochondria]. (No1), encoded by ACADSB.
- FAD [mitochondria] + isovaleryl-CoA [mitochondria] + 2.7778e-05 prot_P45954 [extracellular] → 3-methylcrotonyl-CoA [mitochondria] + FADH2 [mitochondria]. (reversible) (No1), encoded by ACADSB.
- acetyl-CoA [mitochondria] + glycine [mitochondria] + 1.5874e-05 prot_O75600 [extracellular] → CoA [mitochondria] + L-2-amino-3-oxobutanoic acid [mitochondria]. (reversible) (No1), encoded by GCAT.
- CoA [mitochondria] + L-2-amino-3-oxobutanoic acid [mitochondria] + 1.5874e-05 prot_O75600 [extracellular] → acetyl-CoA [mitochondria] + glycine [mitochondria]. (No1), encoded by GCAT.
- acetyl-CoA [mitochondria] + alanine [mitochondria] + 7.2117e-05 prot_Q8N159 [extracellular] → CoA [mitochondria] + H+ [mitochondria] + N-acetyl-L-alanine [mitochondria]. (reversible) (No1), encoded by NAGS.
- CoA [mitochondria] + H+ [mitochondria] + N-acetyl-L-alanine [mitochondria] + 7.2117e-05 prot_Q8N159 [extracellular] → acetyl-CoA [mitochondria] + alanine [mitochondria]. (No1), encoded by NAGS.
- alanine + glyoxalate → pmet_HMR_4788 in the mitochondria. (arm), encoded by AGXT2 or AGXT.
- 6.1728e-06 prot_Q9BYV1 [extracellular] + pmet_HMR_4788 [mitochondria] → glycine [mitochondria] + pyruvate [mitochondria]. (No1), encoded by AGXT2.
- glycine + succinyl-CoA → pmet_HMR_3939_REV in the mitochondria. (reversible) (arm), encoded by ALAS1 or ALAS2 or CPNE7.
- 0.00030193 prot_P13196 [extracellular] + pmet_HMR_3939_REV [mitochondria] → 2-amino-3-oxoadipate [mitochondria] + CoA [mitochondria]. (reversible) (No1), encoded by ALAS1.
- 2-amino-3-oxoadipate + CoA → pmet_HMR_3939 in the mitochondria. (arm), encoded by ALAS1 or ALAS2 or CPNE7.
- pmet_HMR_3939 [mitochondria] + 0.00030193 prot_P13196 [extracellular] → glycine [mitochondria] + succinyl-CoA [mitochondria]. (No1), encoded by ALAS1.
- pmet_HMR_3939 [mitochondria] + 0.00030193 prot_P22557 [extracellular] → glycine [mitochondria] + succinyl-CoA [mitochondria]. (No2), encoded by ALAS2.
- pmet_HMR_3939 [mitochondria] + 0.00030193 prot_Q9UBL6 [extracellular] → glycine [mitochondria] + succinyl-CoA [mitochondria]. (No3), encoded by CPNE7.
- 0.00030193 prot_P22557 [extracellular] + pmet_HMR_3939_REV [mitochondria] → 2-amino-3-oxoadipate [mitochondria] + CoA [mitochondria]. (reversible) (No2), encoded by ALAS2.
- 0.00030193 prot_Q9UBL6 [extracellular] + pmet_HMR_3939_REV [mitochondria] → 2-amino-3-oxoadipate [mitochondria] + CoA [mitochondria]. (reversible) (No3), encoded by CPNE7.
- 2.1204e-06 prot_P21549 [extracellular] + pmet_HMR_4788 [mitochondria] → glycine [mitochondria] + pyruvate [mitochondria]. (No2), encoded by AGXT.
- 2.1411e-05 prot_Q8WU03 [extracellular] + pmet_HMR_3772 [mitochondria] → 3-methylcrotonyl-CoA [mitochondria] + glycine [mitochondria]. (No2), encoded by GLYATL2.
- 9.4162e-06 prot_Q969I3 [extracellular] + pmet_HMR_3772 [mitochondria] → 3-methylcrotonyl-CoA [mitochondria] + glycine [mitochondria]. (No3), encoded by GLYATL1.
- 8.6806e-05 prot_Q8WU03 [extracellular] + pmet_HMR_3772_REV [mitochondria] → 3-methylcrotonoylglycine [mitochondria] + CoA [mitochondria] + H+ [mitochondria]. (reversible) (No2), encoded by GLYATL2.
- 8.6806e-05 prot_Q969I3 [extracellular] + pmet_HMR_3772_REV [mitochondria] → 3-methylcrotonoylglycine [mitochondria] + CoA [mitochondria] + H+ [mitochondria]. (reversible) (No3), encoded by GLYATL1.
- 2.1411e-05 prot_Q8WU03 [extracellular] + pmet_HMR_3771 [mitochondria] → glycine [mitochondria] + isovaleryl-CoA [mitochondria]. (No2), encoded by GLYATL2.
- 9.4162e-06 prot_Q969I3 [extracellular] + pmet_HMR_3771 [mitochondria] → glycine [mitochondria] + isovaleryl-CoA [mitochondria]. (No3), encoded by GLYATL1.
- 8.6806e-05 prot_Q8WU03 [extracellular] + pmet_HMR_3771_REV [mitochondria] → CoA [mitochondria] + H+ [mitochondria] + isovalerylglycine [mitochondria]. (reversible) (No2), encoded by GLYATL2.
- 8.6806e-05 prot_Q969I3 [extracellular] + pmet_HMR_3771_REV [mitochondria] → CoA [mitochondria] + H+ [mitochondria] + isovalerylglycine [mitochondria]. (reversible) (No3), encoded by GLYATL1.
- FADH2 [mitochondria] + tiglyl-CoA [mitochondria] + 6.825e-06 prot_P45954 [extracellular] → 2-methylbutyryl-CoA [mitochondria] + FAD [mitochondria]. (reversible) (No1), encoded by ACADSB.
- 2.1411e-05 prot_Q8WU03 [extracellular] + pmet_HMR_3782_REV [mitochondria] → 2-methylbutyryl-CoA [mitochondria] + glycine [mitochondria]. (reversible) (No2), encoded by GLYATL2.
- 9.4162e-06 prot_Q969I3 [extracellular] + pmet_HMR_3782_REV [mitochondria] → 2-methylbutyryl-CoA [mitochondria] + glycine [mitochondria]. (reversible) (No3), encoded by GLYATL1.
- 8.6806e-05 prot_Q8WU03 [extracellular] + pmet_HMR_3782 [mitochondria] → 2-methylbutyrylglycine [mitochondria] + CoA [mitochondria] + H+ [mitochondria]. (No2), encoded by GLYATL2.
- 8.6806e-05 prot_Q969I3 [extracellular] + pmet_HMR_3782 [mitochondria] → 2-methylbutyrylglycine [mitochondria] + CoA [mitochondria] + H+ [mitochondria]. (No3), encoded by GLYATL1.
- FAD [mitochondria] + isobutyryl-CoA [mitochondria] + 6.825e-06 prot_P45954 [extracellular] → FADH2 [mitochondria] + methacrylyl-CoA [mitochondria]. (reversible) (No1), encoded by ACADSB.
- FADH2 [mitochondria] + methacrylyl-CoA [mitochondria] + 6.825e-06 prot_P45954 [extracellular] → FAD [mitochondria] + isobutyryl-CoA [mitochondria]. (No1), encoded by ACADSB.
- pmet_HMR_3750 [mitochondria] + 2.1411e-05 prot_Q8WU03 [extracellular] → glycine [mitochondria] + isobutyryl-CoA [mitochondria]. (No2), encoded by GLYATL2.
- pmet_HMR_3750 [mitochondria] + 9.4162e-06 prot_Q969I3 [extracellular] → glycine [mitochondria] + isobutyryl-CoA [mitochondria]. (No3), encoded by GLYATL1.
- ATP + creatine → pmet_HMR_4584 in the cytosol. (arm), encoded by CKM or CKMT2 or CKB or CKMT1A or CKMT1B.
- 6.6613e-07 prot_P06732 [extracellular] + pmet_HMR_4584 [cytosol] → ADP [cytosol] + creatine-phosphate [cytosol] + H+ [cytosol]. (No1), encoded by CKM.
- ADP + creatine-phosphate + H+ → pmet_HMR_4584_REV in the cytosol. (reversible) (arm), encoded by CKM or CKMT2 or CKB or CKMT1A or CKMT1B.
- 5.7475e-07 prot_P06732 [extracellular] + pmet_HMR_4584_REV [cytosol] → ATP [cytosol] + creatine [cytosol]. (reversible) (No1), encoded by CKM.
- 5.7475e-07 prot_P17540 [extracellular] + pmet_HMR_4584_REV [cytosol] → ATP [cytosol] + creatine [cytosol]. (reversible) (No2), encoded by CKMT2.
- 5.7475e-07 prot_P12277 [extracellular] + pmet_HMR_4584_REV [cytosol] → ATP [cytosol] + creatine [cytosol]. (reversible) (No3), encoded by CKB.
- 5.7475e-07 prot_P12532 [extracellular] + pmet_HMR_4584_REV [cytosol] → ATP [cytosol] + creatine [cytosol]. (reversible) (No4), encoded by CKMT1A.
- 6.6613e-07 prot_P17540 [extracellular] + pmet_HMR_4584 [cytosol] → ADP [cytosol] + creatine-phosphate [cytosol] + H+ [cytosol]. (No2), encoded by CKMT2.
- 6.6613e-07 prot_P12277 [extracellular] + pmet_HMR_4584 [cytosol] → ADP [cytosol] + creatine-phosphate [cytosol] + H+ [cytosol]. (No3), encoded by CKB.
- 6.6613e-07 prot_P12532 [extracellular] + pmet_HMR_4584 [cytosol] → ADP [cytosol] + creatine-phosphate [cytosol] + H+ [cytosol]. (No4), encoded by CKMT1A.
- glyoxalate [cytosol] + H+ [cytosol] + NADPH [cytosol] + 3.3029e-06 prot_Q9UBQ7 [extracellular] → glycolate [cytosol] + NADP+ [cytosol]. (No1), encoded by GRHPR.
- glycolate + O2 → pmet_HMR_7703 in the cytosol. (arm), encoded by HAO1 or HAO2.
- pmet_HMR_7703 [cytosol] + 8.9031e-06 prot_Q9UJM8 [extracellular] → glyoxalate [cytosol] + H2O2 [cytosol]. (No1), encoded by HAO1.
- pmet_HMR_7703 [cytosol] + 8.9031e-06 prot_Q9NYQ3 [extracellular] → glyoxalate [cytosol] + H2O2 [cytosol]. (No2), encoded by HAO2.
- glycolate [cytosol] + NADP+ [cytosol] + 4.1459e-06 prot_Q9UBQ7 [extracellular] → glyoxalate [cytosol] + H+ [cytosol] + NADPH [cytosol]. (reversible) (No1), encoded by GRHPR.

Genes: THNSL1, GLYCTK, GLYAT, GLYATL2, GLYATL1, ACADSB, NAGS, PHGDH, UBAC2, PSAT1, VPS29, PSPH, SHMT1, GCAT, SARDH, PIPOX, AOC3, GRHPR, SDS, SDSL, SRR, GNMT, ALAS1, ALAS2, CPNE7, AGXT, ACY1, HYI, GATM, CKM, CKMT2, CKB, CKMT1A, CKMT1B, CHDH, ALDH7A1, BHMT2, BHMT, PDPR, DMGDH, AGXT2, DAO, SHMT2, GGT5, GGT1, GGTLC2, GGT7, ENSG00000133475, GGT6, GGTLC3, FPGS, GGH, DLD, GCSH, AMT, GLDC, HAO1, HAO2

Subsystem: Glycine, serine and threonine metabolism